Path2Models BMID000000141047: Glycerophospholipid metabolism
Organism: Bifidobacterium bifidum (strain PRL2010)
13 reactions and 16 genes.
The model assigns no subsystems; reactions are grouped by the KEGG pathway of their KEGG reaction, so a group may be only a fragment of its pathway. Arrows are two-way because the pipeline did not curate directions.

1. sn-Glycerol-3-phosphate:NAD+ 2-oxidoreductase (MNXR2438_i), EC 1.1.1.261, 1.1.1.8, 1.1.1.94
   H(+) + NADH(2-) + glycerone phosphate <=> sn-glycerol 3-phosphate(2-) + NAD(+)  (intracellular)
   Genes: BBPR_0261
   KEGG R00842

2. sn-Glycero-3-phosphoethanolamine glycerophosphohydrolase (MNXR2803_i), EC 3.1.4.2, 3.1.4.46
   H2O + sn-glycero-3-phosphoethanolamine zwitterion <=> H(+) + ethanolamine + sn-glycerol 3-phosphate(2-)  (intracellular)
   Genes: BBPR_0235
   KEGG R01470

3. sn-Glycerol-3-phosphate:NADP+ 2-oxidoreductase (MNXR2439_i), EC 1.1.1.261, 1.1.1.94
   H(+) + NADPH + glycerone phosphate <=> NADP(+) + sn-glycerol 3-phosphate(2-)  (intracellular)
   Genes: BBPR_0261 or MetaCyc_GHBC_253_MONOMER
   KEGG R00844

4. sn-Glycero-3-phosphocholine glycerophosphohydrolase (MNXR2802_i), EC 3.1.4.2, 3.1.4.46
   H2O + L-alpha-glycerophosphocholine <=> H(+) + sn-glycerol 3-phosphate(2-) + choline  (intracellular)
   Genes: BBPR_0235
   KEGG R01030

5. CDP-diacylglycerol:sn-glycerol-3-phosphate 3-phosphatidyltransferase (MNXR1099_i), EC 2.7.8.5
   H(+) + CMP + 3-(3-sn-phosphatidyl)-sn-glycerol 1-phosphate <=> a CDP-diacylglycerol + sn-glycerol 3-phosphate(2-)  (intracellular)
   Genes: BBPR_0995 or BBPR_1274 or MetaCyc_GHBC_955_MONOMER or MetaCyc_GHBC_1227_MONOMER
   KEGG R01801

6. CTP:phosphatidate cytidyltransferase (MNXR5890_i), EC 2.7.7.41
   H(+) + diphosphate(3-) + a CDP-diacylglycerol <=> H(+) + a 1,2-diacylglycerol-3-phosphate + CTP(3-)  (intracellular)
   Genes: BBPR_1063 or MetaCyc_GHBC_1025_MONOMER
   KEGG R01799

7. acyl-CoA:1-acyl-sn-glycerol-3-phosphate 2-O-acyltransferase (MNXR7806_i), EC 2.3.1.51
   a 1,2-diacylglycerol-3-phosphate + CoA <=> 1-acyl-sn-glycerol 3-phosphate + acyl-CoA  (intracellular)
   Genes: BBPR_1263 or MetaCyc_GHBC_252_MONOMER or MetaCyc_GHBC_1217_MONOMER
   KEGG R02241

8. acyl-CoA:sn-glycerol-3-phosphate 1-O-acyltransferase (MNXR6027_i), EC 2.3.1.15
   CoA + 1-acyl-sn-glycerol 3-phosphate <=> acyl-CoA + sn-glycerol 3-phosphate(2-)  (intracellular)
   KEGG R00851

9. Phosphatidylglycerophosphate phosphohydrolase (MNXR56093_i), EC 3.1.3.27
   H2O + 3-(3-sn-phosphatidyl)-sn-glycerol 1-phosphate <=> sn-glycerol 3-phosphate(2-) + phosphate  (intracellular)
   KEGG R02029

10. 1-Acyl-sn-glycero-3-phosphoethanolamine aldehydohydrolase (MNXR56242_i), EC 3.1.1.5
   H2O + 1-acyl-sn-glycero-3-phosphoethanolamine <=> H(+) + sn-glycero-3-phosphoethanolamine zwitterion + fatty acid anion  (intracellular)
   Genes: BBPR_0112
   KEGG R03416

11. L-2-Lysophosphatidylethanolamine aldehydohydrolase (MNXR5602_i), EC 3.1.1.5
   H2O + 2-acyl-sn-glycero-3-phosphoethanolamine <=> sn-glycero-3-phosphoethanolamine zwitterion + fatty acid anion  (intracellular)
   Genes: BBPR_0112
   KEGG R03417

12. R02744 (MNXR56382_i), EC 3.1.1.5
   H2O + 2-acylglycerophosphocholine <=> H(+) + L-alpha-glycerophosphocholine + fatty acid anion  (intracellular)
   Genes: BBPR_0112 or MetaCyc_GHBC_12_MONOMER or MetaCyc_GHBC_105_MONOMER or MetaCyc_GHBC_387_MONOMER
   KEGG R02744, R02747

13. 1-Acyl-sn-glycero-3-phosphocholine acylhydrolase (MNXR54747_i), EC 3.1.1.4, 3.1.1.5
   H2O + 1-acylglycerophosphocholine <=> L-alpha-glycerophosphocholine + fatty acid anion  (intracellular)
   Genes: BBPR_0112
   KEGG R02746, R07291

Genes: BBPR_1263, MetaCyc_GHBC_252_MONOMER, MetaCyc_GHBC_1217_MONOMER, BBPR_0235, BBPR_0261, MetaCyc_GHBC_253_MONOMER, BBPR_0112, BBPR_1063, MetaCyc_GHBC_1025_MONOMER, MetaCyc_GHBC_12_MONOMER, MetaCyc_GHBC_105_MONOMER, MetaCyc_GHBC_387_MONOMER, BBPR_0995, BBPR_1274, MetaCyc_GHBC_955_MONOMER, MetaCyc_GHBC_1227_MONOMER